Galactose metabolism in an organism or community that the file does not name
Subsystem of SRR9220016.asm1 (Gibbons-Lab/2021_microbiome_course_data), a genome-scale metabolic model of an organism or community that the file does not name. It holds 4 reactions and 3 genes.
The model file names no subsystems; reactions are grouped by the subsystem or pathway that their identifiers have in BiGG, VMH, KEGG or MetaCyc, so a group may be only a fragment of its pathway.

reaction | equation | compartment | EC | gene rule | PMID
GAL6PI: Galactose-6-phosphate isomerase | D-Galactose 6-phosphate ⇌ D-Tagatose 6-phosphate | cytosol | - | k141_113_113 | -
CT6PT | CTP + D-Tagatose 6-phosphate → CDP + H+ + D-Tagatose 1,6-biphosphate | cytosol | - | k141_48_47 | -
UT6PT | D-Tagatose 6-phosphate + UTP → H+ + D-Tagatose 1,6-biphosphate + UDP | cytosol | - | k141_48_47 | -
GALT: Galactose 1 phosphate uridylyltransferase | Alpha-D-Galactose 1-phosphate + H+ + UTP ⇌ Diphosphate + UDPgalactose | cytosol | 2.7.7.10, 2.7.7.64 | k141_73_158 | -